bin1 (pavan-kumar-s/community_modelling): acetaldehyde biosynthesis II
Organism: an organism or community that the file does not name
4 reactions and 8 genes.

1. pyruvate:thiamin diphosphate acetaldehydetransferase (decarboxylating), EC 1.2.4.1
   H+ + Pyruvate + TPP → CO2 + 2-Hydroxyethyl-ThPP  (cytosol)
   Genes: ((NODE_1_1426365_1428041 or NODE_11_207365_205680 or NODE_12_149937_148312 or NODE_32_3696_5327 or NODE_5_245338_247059) and NODE_5_247065_247553 and NODE_5_285650_288310) or NODE_1_9903_11555

2. rxn00544, EC 4.1.1.1
   TPP + Acetaldehyde ⇌ 2-Hydroxyethyl-ThPP  (cytosol)
   Genes: NODE_1_9903_11555

3. pyruvate carboxy-lyase (acetaldehyde-forming), EC 4.1.1.1
   H+ + Pyruvate → CO2 + Acetaldehyde  (cytosol)
   Genes: NODE_1_9903_11555

4. 4-Methyl-2-oxopentanoate decarboxylase, EC 4.1.1.1
   H+ + 4MOP → CO2 + 3-Methylbutanal  (cytosol)
   Genes: NODE_1_9903_11555